Thiamine metabolism - Acinetobacter sp. NyZ410
KEGG pathway acny00730
Organism: Acinetobacter sp. NyZ410 (Prokaryotes > Bacteria > other Gammaproteobacteria > Acinetobacter)
Derived from the reference map by orthology, which does not show that the pathway is active here.
Only part of this genome's gene assignments is listed here.
Class: Metabolism > Metabolism of cofactors and vitamins

Reactions
- Thiamin monophosphate => Thiamin diphosphate. ATP + Thiamin monophosphate <=> ADP + Thiamin diphosphate (R00617, EC 2.7.4.16). Catalysed by thiamine-monophosphate kinase: thiL (MTO68_00470).
